Exchange and demand reactions in Actinomyces neuii subsp neuii DSM 8576
Subsystem of EMBL GEMs Actinomyces neuii subsp neuii DSM 8576, a genome-scale metabolic model of Actinomyces neuii subsp neuii DSM 8576. It holds 125 reactions.

Boundary reactions, extracellular space, both ways: D-Glucose; H2O; Meso-2,6-Diaminoheptanedioate; H+; 2-Phosphoglycolate; L-Leucine; L-Alanine; Chloride; L-alanine-D-glutamate-meso-2,6-diaminoheptanedioate-D-alanine; L-Arabinose; 4-Aminobutanoate; Acetaldehyde; N-Acetyl-D-glucosamine; Choline; N-Acetylneuraminate; Phosphate; Adenosine; Inosine; Ammonium; Adenine; 2-Oxoglutarate; L-Malate; L-Asparagine; D-Alanine; L-Glutamine; Glycine; L-Serine; L-Arginine; Cys-Gly; Maltose; Amylose (n=300 repeat units, alpha-1,4-glc); N-Acetyl-D-glucosamine(anhydrous)N-Acetylmuramic acid; Fe3+; L-Lysine; Ornithine; L-Aspartate; L-Phenylalanine; Potassium; L-Proline; Beta-Alanine; Benzoate; Calcium; Citrate; Magnesium; Mn2+; Co2+; Zinc; Succinate; Formate; CO2; Cytosine; Cu2+; O2; L-Glutamate; Cytidine; Deoxyadenosine; Decanoate (n-C10:0); Dodecanoate (n-C12:0); 2-Dehydro-3-deoxy-D-gluconate; D-Lactate; Deoxyribose; D-Serine; Ethanolamine; Ethanesulfonate; D-Fructose 6-phosphate; Fe2+; Folate; D-Fructose; L-Fucose; Fumarate; D-Glucose 6-phosphate; D-Galactose; D-Glucosamine 6-phosphate; Reduced glutathione; D-Gluconate; Glycerol 3-phosphate; Glycine betaine; Glycolate; Glycogen (n=1500 repeat units) (glc alpha 1,4/6 glc); Guanosine; Oxidized glutathione; Hydrogen peroxide; Guanine; Hydrogen sulfide; Protoheme; L-Histidine; 4-Hydroxyphenylacetate; Hypoxanthine; Hexanoate (n-C6:0); Isobutyrate; L-Isoleucine; Myo-Inositol; Lactose; L-Lactate; Maltoheptaose; D-Mannose 6-phosphate; D-Mannose; L-Methionine; Molybdate; Nicotinate; Nicotinamide; Nitrite; UMP; Nitrate; Octanoate (n-C8:0); (R)-Pantothenate; Phosphonate; O-Phospho-L-serine; Putrescine; Urate; L-Tryptophan; L-Tyrosine; L-Valine; Raffinose; Ribitol; D-Ribose; D-Sorbitol; Thiamin; Trehalose; Uracil; Xanthine; Xanthosine; D-Xylose.

Boundary reactions, cytosol, leaves the system: Molybdate; (2R,4S)-2-methyl-2,3,3,4-tetrahydroxytetrahydrofuran.